Phascolarctobacterium succinatutens YIT 12067 (petemeng/metagenomics-best-practices): Cofactor biosynthesis: Thiamine (B1)
Organism: Phascolarctobacterium succinatutens YIT 12067
3 reactions and 3 genes.
The model file names no subsystems; reactions are grouped by the subsystem or pathway that their identifiers have in BiGG, VMH, KEGG or MetaCyc, so a group may be only a fragment of its pathway.

1. 4-amino-2-methyl-5-phosphomethylpyrimidine synthetase (AMPMS3)
   5-amino-1-(5-phospho-D-ribosyl)imidazole + S-Adenosyl-L-methionine -> 4-Amino-2-methyl-5-phosphomethylpyrimidine + carbon monoxide + 5-Deoxyadenosine + Formate + 2 H+ + L-methionine  (cytosol)
   Genes: 626939.3.1118_16.peg

2. Thiazole synthase (DXYTST)
   1-deoxy-D-xylulose 5-phosphate + Iminoglycine + Thiocarboxy-[ThiS protein] <-> 2-[(2R,5Z)-2-Carboxy-4-methylthiazol-5(2H)-ylidene]ethyl phosphate + 2 H2O + H+ + [ThiS protein]  (cytosol)
   Genes: 626939.3.36.peg

3. Thiamine-phosphate diphosphorylase (TMPPP_1)
   2-Methyl-4-amino-5-hydroxymethylpyrimidine diphosphate + 4-Methyl-5-[2-(phosphonooxy)ethyl]-1,3-thiazole-2-carboxylate + 2 H+ <-> CO2 + Diphosphate + Thiamin monophosphate  (cytosol)
   Genes: 626939.3.177_5.peg